Cardiolipin Biosynthesis CL(a-13:0/18:2(9Z,11Z)/i-20:0/i-16:0) (SMP0043583, PW044487)

Organism: Homo sapiens
Category: Disease

Summary:
Cardiolipin (CL) is an important component of the inner mitochondrial membrane where it constitutes about 20% of the total lipid composition. It is essential for the optimal function of numerous enzymes that are involved in mitochondrial energy metabolism. (Wikipedia) Cardiolipin biosynthesis occurs mainly in the mitochondria, but there also exists an alternative synthesis route for CDP-diacylglycerol that takes place in the endoplasmic reticulum. This second route may supplement this pathway. All membrane-localized enzymes are coloured dark green in the image. First, dihydroxyacetone phosphate (or glycerone phosphate) from glycolysis is used by the cytosolic enzyme glycerol-3-phosphate dehydrogenase [NAD(+)] to synthesize sn-glycerol 3-phosphate. Second, the mitochondrial outer membrane enzyme glycerol-3-phosphate acyltransferase esterifies an acyl-group to the sn-1 position of sn-glycerol 3-phosphate to form 1-acyl-sn-glycerol 3-phosphate (lysophosphatidic acid or LPA). Third, the enzyme 1-acyl-sn-glycerol-3-phosphate acyltransferase converts LPA into phosphatidic acid (PA or 1,2-diacyl-sn-glycerol 3-phosphate) by esterifying an acyl-group to the sn-2 position of the glycerol backbone. PA is then transferred to the inner mitochondrial membrane to continue cardiolipin synthesis. Fourth, magnesium-dependent phosphatidate cytidylyltransferase catalyzes the conversion of PA into CDP-diacylglycerol. Fifth, CDP-diacylglycerol--glycerol-3-phosphate 3-phosphatidyltransferase synthesizes phosphatidylglycerophosphate (PGP). Sixth, phosphatidylglycerophosphatase and protein-tyrosine phosphatase dephosphorylates PGP to form phosphatidylglycerol (PG). Last, cardiolipin synthase catalyzes the synthesis of cardiolipin by transferring a phosphatidyl group from a second CDP-diacylglycerol to PG. It requires a divalent metal cation cofactor. Newly synthesized cardiolipins undergo remodeling, a process carried out by the enzyme tafazzin. A mutated tafazzin gene disrupts this post-synthetic remodeling and causes Barth syndrome (BTHS), an X-linked human disease (PMID: 16973164). BTHS patients seem to lack acyl specificity and consequently, many potential cardiolipin species can exist (PMID: 16226238).

Reactions:
1. NADH + Dihydroxyacetone phosphate + Hydrogen Ion => NAD + Glycerol 3-phosphate; catalyst: Glycerol-3-phosphate dehydrogenase [NAD(+)], cytoplasmic (GPD1)
2. Anteisotridecanoyl-CoA + Glycerol 3-phosphate => Coenzyme A + LPA(a-13:0/0:0); catalyst: Glycerol-3-phosphate acyltransferase 1, mitochondrial (GPAM)
3. LPA(a-13:0/0:0) + (9Z,11Z)-Octadecadienoyl-CoA => Coenzyme A + PA(a-13:0/18:2(9Z,11Z)); catalyst: 1-acyl-sn-glycerol-3-phosphate acyltransferase epsilon (AGPAT5)
4. Cytidine triphosphate + PA(a-13:0/18:2(9Z,11Z)) => CDP-DG(a-13:0/18:2(9Z,11Z)) + Pyrophosphate; catalyst: Phosphatidate cytidylyltransferase 2 (CDS2); EC 2.7.7.41
5. CDP-DG(a-13:0/18:2(9Z,11Z)) + Glycerol 3-phosphate => Cytidine monophosphate + PGP(a-13:0/18:2(9Z,11Z)); catalyst: CDP-diacylglycerol--glycerol-3-phosphate 3-phosphatidyltransferase, mitochondrial (PGS1); EC 2.7.8.5
6. Water + PGP(a-13:0/18:2(9Z,11Z)) => PG(a-13:0/18:2(9Z,11Z)) + Phosphate; catalyst: Phosphatidylglycerophosphatase and protein-tyrosine phosphatase 1 (PTPMT1)
7. CDP-DG(i-20:0/i-16:0) + PG(a-13:0/18:2(9Z,11Z)) => Cytidine monophosphate + CL(a-13:0/18:2(9Z,11Z)/i-20:0/i-16:0); catalyst: Cardiolipin synthase (CRLS1)

Linked pathways:
Glycolysis via Dihydroxyacetone phosphate

Proteins:
Phosphatidate cytidylyltransferase 2 (CDS2, O95674); Cardiolipin synthase (CRLS1, Q9UJA2); CDP-diacylglycerol--glycerol-3-phosphate 3-phosphatidyltransferase, mitochondrial (PGS1, Q32NB8); Glycerol-3-phosphate acyltransferase 1, mitochondrial (GPAM, Q9HCL2); Glycerol-3-phosphate dehydrogenase [NAD(+)], cytoplasmic (GPD1, P21695); Phosphatidylglycerophosphatase and protein-tyrosine phosphatase 1 (PTPMT1, Q8WUK0); 1-acyl-sn-glycerol-3-phosphate acyltransferase epsilon (AGPAT5, Q9NUQ2)

Metabolites:
(9Z,11Z)-Octadecadienoyl-CoA; Anteisotridecanoyl-CoA; CDP-DG(a-13:0/18:2(9Z,11Z)); CDP-DG(i-20:0/i-16:0); CL(a-13:0/18:2(9Z,11Z)/i-20:0/i-16:0); Coenzyme A; Cytidine monophosphate; Cytidine triphosphate; Dihydroxyacetone phosphate; Glycerol 3-phosphate; Hydrogen Ion; LPA(a-13:0/0:0); NAD; NADH; PA(a-13:0/18:2(9Z,11Z)); PG(a-13:0/18:2(9Z,11Z)); PGP(a-13:0/18:2(9Z,11Z)); Phosphate; Pyrophosphate; Water

References:
PMID 16678169, PMID 21173190, PMID 22409430, PMID 18238778, PMID 16460752, PMID 24549054, PMID 7772607, PMID 14702039, PMID 17974005